# Cardiolipin Biosynthesis CL(i-12:0/14:0/i-17:0/20:0) (SMP0231194)

Organism: Homo sapiens
Category: Metabolite Pathway / Metabolic

## Summary
Cardiolipin (CL) is an important component of the inner mitochondrial membrane where it constitutes about 20% of the total lipid composition. It is essential for the optimal function of numerous enzymes that are involved in mitochondrial energy metabolism (Wikipedia). Cardiolipin biosynthesis occurs mainly in the mitochondria, but there also exists an alternative synthesis route for CDP-diacylglycerol that takes place in the endoplasmic reticulum. This second route may supplement this pathway. All membrane-localized enzymes are coloured dark green in the image. First, dihydroxyacetone phosphate (or glycerone phosphate) from glycolysis is used by the cytosolic enzyme glycerol-3-phosphate dehydrogenase [NAD(+)] to synthesize sn-glycerol 3-phosphate. Second, the mitochondrial outer membrane enzyme glycerol-3-phosphate acyltransferase esterifies an acyl-group to the sn-1 position of sn-glycerol 3-phosphate to form 1-acyl-sn-glycerol 3-phosphate (lysophosphatidic acid or LPA). Third, the enzyme 1-acyl-sn-glycerol-3-phosphate acyltransferase converts LPA into phosphatidic acid (PA or 1,2-diacyl-sn-glycerol 3-phosphate) by esterifying an acyl-group to the sn-2 position of the glycerol backbone. PA is then transferred to the inner mitochondrial membrane to continue cardiolipin synthesis. Fourth, magnesium-dependent phosphatidate cytidylyltransferase catalyzes the conversion of PA into CDP-diacylglycerol. Fifth, CDP-diacylglycerol--glycerol-3-phosphate 3-phosphatidyltransferase synthesizes phosphatidylglycerophosphate (PGP). Sixth, phosphatidylglycerophosphatase and protein-tyrosine phosphatase dephosphorylates PGP to form phosphatidylglycerol (PG). Last, cardiolipin synthase catalyzes the synthesis of cardiolipin by transferring a phosphatidyl group from a second CDP-diacylglycerol to PG. It requires a divalent metal cation cofactor.

## References
PMID 16678169, PMID 21173190, PMID 22409430, PMID 18238778, PMID 24549054, PMID 7772607, PMID 14702039, PMID 17974005